Reactions with no subsystem in Geobacillus thermoleovorans CCB_US3_UF5 (part 6 of 6)
Subsystem of Path2Models BMID000000140560, a genome-scale metabolic model of Geobacillus thermoleovorans CCB_US3_UF5. It holds 784 reactions and 578 genes.

- H2O + (R)-4-hydroxymandelonitrile beta-D-glucoside <-> beta-D-glucose + hydrogen cyanide + 4-hydroxybenzaldehyde in the intracellular. MNXR63102_i (EC 3.2.1.21), encoded by MetaCyc_GJY8_2699_MONOMER.
- H2O + linustatin <-> beta-D-glucose + linamarin in the intracellular. MNXR63103_i (EC 3.2.1.21), encoded by MetaCyc_GJY8_2699_MONOMER.
- beta-D-glucose + a non glucosylated glucose acceptor <-> beta-D-glucoside + H2O in the intracellular. MNXR49061_i (EC 3.2.1.21), encoded by MetaCyc_GJY8_2699_MONOMER.
- H2O + 3'-ketolactose <-> beta-D-glucose + 3-keto-beta-D-galactose in the intracellular. 3-Ketolactose galactohydrolase (EC 3.2.1.23), encoded by MetaCyc_GJY8_1102_MONOMER. KEGG R04783, R06144.
- H2O + alpha-lactose <-> beta-D-glucose + beta-D-galactose in the intracellular. MNXR61892_i (EC 3.2.1.108, 3.2.1.23), encoded by MetaCyc_GJY8_1102_MONOMER.
- beta-D-glucose + alpha-maltotetraose <-> alpha-maltotriose + beta-maltose in the intracellular. MNXR39730_i (EC 2.4.1.25), no gene assigned.
- starch + H2O <-> glucose + beta-maltose in the intracellular. MNXR61672_i (EC 3.2.1.1), encoded by MetaCyc_GJY8_845_MONOMER or MetaCyc_GJY8_850_MONOMER.
- starch + H2O <-> D-glucopyranose + linear maltodextrin + beta-maltose in the intracellular. MNXR62565_i (EC 3.2.1.-), encoded by MetaCyc_GJY8_845_MONOMER or MetaCyc_GJY8_850_MONOMER.
- alpha,alpha-trehalose + linear maltodextrin <-> a maltooligosyl-trehalose in the intracellular. MNXR61690_i (EC 3.2.1.141), encoded by MetaCyc_GJY8_845_MONOMER or MetaCyc_GJY8_850_MONOMER.
- linear maltodextrin <-> a maltooligosyl-trehalose in the intracellular. MNXR61837_i (EC 5.4.99.15), no gene assigned.
- linear maltodextrin + phosphate <-> linear maltodextrin + alpha-D-glucose 1-phosphate(2-) in the intracellular. 1,4-alpha-D-Glucan:orthophosphate alpha-D-glucosyltransferase (EC 2.4.1.1), encoded by MetaCyc_GJY8_3303_MONOMER or MetaCyc_GJY8_3537_MONOMER. KEGG R01821, R06050.
- H2O + glycogen <-> linear maltodextrin in the intracellular. MNXR63227_i (EC 3.2.1.68), no gene assigned.
- phosphate + alpha-D-glucose <-> alpha-D-glucose 1-phosphate(2-) + alpha-D-glucose in the intracellular. MNXR63885_i (EC 2.4.1.1), encoded by MetaCyc_GJY8_3303_MONOMER or MetaCyc_GJY8_3537_MONOMER.
- H2O + alpha-D-glucose <-> alpha-maltohexaose + alpha-D-glucose in the intracellular. MNXR61734_i (EC 3.2.1.1, 3.2.1.98), encoded by MetaCyc_GJY8_845_MONOMER or MetaCyc_GJY8_850_MONOMER.
- H2O + alpha-D-glucose <-> alpha-maltopentaose + alpha-D-glucose in the intracellular. MNXR61869_i (EC 3.2.1.1), encoded by MetaCyc_GJY8_845_MONOMER or MetaCyc_GJY8_850_MONOMER.
- H2O + nigerose <-> 2 alpha-D-glucose in the intracellular. MNXR14470_i (EC 3.2.1.-, 3.2.1.20, 3.2.1.3), encoded by MetaCyc_GJY8_1110_MONOMER.
- H2O + alpha-maltotriose <-> beta-maltose + alpha-D-glucose in the intracellular. MNXR39720_i (EC 3.2.1.20), encoded by MetaCyc_GJY8_845_MONOMER.
- alpha-D-glucose <-> glycogen in the intracellular. MNXR61970_i (EC 2.4.1.18), encoded by MetaCyc_GJY8_3307_MONOMER.
- alpha-maltotetraose + alpha-D-glucose 1-phosphate(2-) <-> glycogen + phosphate in the intracellular. MNXR37145_i (EC 2.4.1.1), encoded by MetaCyc_GJY8_3303_MONOMER or MetaCyc_GJY8_3537_MONOMER.
- limit dextrin + alpha-D-glucose 1-phosphate(2-) <-> glycogen + phosphate in the intracellular. MNXR61973_i (EC 2.4.1.1), encoded by MetaCyc_GJY8_3303_MONOMER or MetaCyc_GJY8_3537_MONOMER.
- ADP + alpha-D-glucose <-> ADP-D-glucose + alpha-D-glucose in the intracellular. MNXR61972_i (EC 2.4.1.21), encoded by MetaCyc_GJY8_3304_MONOMER.
- beta-D-glucose + alpha-D-glucose <-> alpha,alpha-trehalose + H2O in the intracellular. MNXR13851_i (EC 3.2.1.28), encoded by MetaCyc_GJY8_1993_MONOMER.
- alpha-maltotriose + alpha-D-glucose 1-phosphate(2-) <-> alpha-maltotetraose + phosphate in the intracellular. MNXR39737_i (EC 2.4.1.1), encoded by MetaCyc_GJY8_3303_MONOMER or MetaCyc_GJY8_3537_MONOMER.
- H2O + limit dextrin <-> alpha-maltotetraose + a debranched limit dextrin in the intracellular. MNXR63884_i (EC 3.2.1.33), no gene assigned.
- alpha-D-glucose 1-phosphate(2-) <-> a debranched limit dextrin + phosphate in the intracellular. MNXR37839_i (EC 2.4.1.1), encoded by MetaCyc_GJY8_3303_MONOMER or MetaCyc_GJY8_3537_MONOMER.
- beta-D-glucose + a debranched limit dextrin <-> a limit dextrin with short branches + H2O in the intracellular. MNXR19762_i (EC 3.2.1.33), no gene assigned.
- limit dextrin <-> a limit dextrin with short branches in the intracellular. MNXR63669_i (EC 2.4.1.25), no gene assigned.
- a linear malto-oligosaccharide + phosphate <-> a linear malto-oligosaccharide + alpha-D-glucose 1-phosphate(2-) in the intracellular. MNXR37560_i (EC 2.4.1.1), encoded by MetaCyc_GJY8_3303_MONOMER or MetaCyc_GJY8_3537_MONOMER.
- a long-linear glucan + phosphate <-> a long-linear glucan + alpha-D-glucose 1-phosphate(2-) in the intracellular. MNXR37629_i (EC 2.4.1.1), encoded by MetaCyc_GJY8_3303_MONOMER or MetaCyc_GJY8_3537_MONOMER.
- H2O + a long-linear glucan <-> a short glucan in the intracellular. MNXR22480_i (EC 3.2.1.1), encoded by MetaCyc_GJY8_845_MONOMER or MetaCyc_GJY8_850_MONOMER.
- a large-branched glucan + H2O <-> a long-linear glucan in the intracellular. MNXR22479_i (EC 3.2.1.41), encoded by MetaCyc_GJY8_3244_MONOMER.
- beta-D-glucose 1-phosphate(2-) <-> alpha-D-glucose 1-phosphate(2-) in the intracellular. MNXR37313_i, no gene assigned.
- D-glucopyranose <-> keto-D-fructose in the intracellular. MNXR61962_i (EC 5.3.1.5), encoded by MetaCyc_GJY8_2249_MONOMER.
- H(+) + ADP + beta-D-fructofuranose 6-phosphate(2-) <-> keto-D-fructose + ATP in the intracellular. MNXR37417_i (EC 2.7.1.4), encoded by MetaCyc_GJY8_3671_MONOMER.
- H2O + pullulans <-> alpha-maltotriose in the intracellular. MNXR59098_i (EC 3.2.1.135, 3.2.1.41, 3.2.1.54), encoded by MetaCyc_GJY8_3244_MONOMER.
- H2O + alpha,alpha-trehalose 6-phosphate(2-) <-> beta-D-glucose + beta-D-glucose 6-phosphate(2-) in the intracellular. MNXR24841_i (EC 3.2.1.93), encoded by MetaCyc_GJY8_2077_MONOMER.
- H2O + beta-melibiose <-> beta-D-glucose + alpha-D-galactose in the intracellular. MNXR20123_i (EC 3.2.1.22), encoded by MetaCyc_GJY8_2499_MONOMER.
- beta-D-galactose <-> alpha-D-galactose in the intracellular. MNXR8754_i (EC 5.1.3.3, 5.1.3.-), encoded by MetaCyc_GJY8_2250_MONOMER.
- stachyose + H2O <-> alpha-D-galactose + raffinose in the intracellular. MNXR21524_i (EC 3.2.1.22), encoded by MetaCyc_GJY8_2499_MONOMER.
- H2O + raffinose <-> sucrose + alpha-D-galactose in the intracellular. MNXR6513_i (EC 3.2.1.-, 3.2.1.22), encoded by MetaCyc_GJY8_2499_MONOMER.
- A + alpha-D-galactose <-> H2O + alpha-D-galactoside in the intracellular. MNXR62547_i (EC 3.2.1.22), encoded by MetaCyc_GJY8_2499_MONOMER.
- H(+) + alpha-D-galactose 1-phosphate(2-) + ADP <-> ATP + alpha-D-galactose in the intracellular. MNXR20373_i (EC 2.7.1.6), encoded by MetaCyc_GJY8_2497_MONOMER.
- H2O + XLXG xyloglucan oligosaccharide <-> beta-D-galactose + XXXG xyloglucan oligosaccharide in the intracellular. MNXR22117_i (EC 3.2.1.23), encoded by MetaCyc_GJY8_1102_MONOMER.
- 2 H2O + XLLG xyloglucan oligosaccharide <-> 2 beta-D-galactose + XXXG xyloglucan oligosaccharide in the intracellular. MNXR22118_i (EC 3.2.1.23), encoded by MetaCyc_GJY8_1102_MONOMER.
- H2O + XXLG xyloglucan oligosaccharide <-> beta-D-galactose + XXXG xyloglucan oligosaccharide in the intracellular. MNXR22116_i (EC 3.2.1.23), encoded by MetaCyc_GJY8_1102_MONOMER.
- H2O + a beta-D-galactoside <-> beta-D-galactose + a non galactosylated galactose acceptor in the intracellular. MNXR61701_i (EC 3.2.1.23), encoded by MetaCyc_GJY8_1102_MONOMER.
- H(+) + methanol + indole-3-acetate <-> methyl indole-3-acetate + H2O in the intracellular. MNXR21002_i (EC 3.1.1.1), encoded by MetaCyc_GJY8_3493_MONOMER.
- H2O + methyl (-)-jasmonate <-> H(+) + methanol + jasmonate in the intracellular. MNXR62209_i (EC 3.1.1.1), encoded by MetaCyc_GJY8_3493_MONOMER.
- H(+) + methanol + salicylate <-> methyl salicylate + H2O in the intracellular. MNXR24752_i (EC 3.1.1.1), encoded by MetaCyc_GJY8_3493_MONOMER.
- (6S)-5,6,7,8-tetrahydrofolate + N-formylmethionyl-tRNA(fMet) <-> 10-formyltetrahydrofolate(2-) + L-methionyl-tRNA(fMet) in the intracellular. MNXR62026_i (EC 2.1.2.9), encoded by MetaCyc_GJY8_1414_MONOMER.
- 2 a biotinylated [BCCP monomer] <-> a biotinylated [BCCP dimer] in the intracellular. MNXR22800_i, no gene assigned.
- 2 H2O + CTP(3-) <-> H(+) + 2 H(+) + CMP + 2 phosphate in the intracellular. MNXR9881_i (EC 3.6.1.5), no gene assigned.
- H2O + a trans-2-enoyl-CoA <-> a (3R)-3-hydroxyacyl-CoA in the intracellular. MNXR22911_i (EC 4.2.1.119), encoded by MetaCyc_GJY8_1346_MONOMER or MetaCyc_GJY8_1902_MONOMER or MetaCyc_GJY8_2000_MONOMER or MetaCyc_GJY8_2046_MONOMER or MetaCyc_GJY8_2265_MONOMER or MetaCyc_GJY8_2372_MONOMER or MetaCyc_GJY8_2373_MONOMER or MetaCyc_GJY8_3089_MONOMER or MetaCyc_GJY8_3187_MONOMER.
- a cis-2-enoyl-CoA + H2O <-> a (3R)-3-hydroxyacyl-CoA in the intracellular. MNXR22956_i (EC 4.2.1.17), encoded by MetaCyc_GJY8_1346_MONOMER or MetaCyc_GJY8_1902_MONOMER or MetaCyc_GJY8_2000_MONOMER or MetaCyc_GJY8_2046_MONOMER or MetaCyc_GJY8_2265_MONOMER or MetaCyc_GJY8_2372_MONOMER or MetaCyc_GJY8_2373_MONOMER or MetaCyc_GJY8_3089_MONOMER or MetaCyc_GJY8_3187_MONOMER.
- a cis-3-enoyl-CoA <-> a trans-2-enoyl-CoA in the intracellular. MNXR20332_i (EC 5.3.3.8), encoded by MetaCyc_GJY8_3895_MONOMER.
- isocitrate(3-) <-> citrate in the intracellular. citrate hydroxymutase (EC 4.2.1.3), encoded by GTCCBUS3UF5_15490. KEGG R01324.
- (2S)-2-isopropylmalate(2-) <-> (2R,3S)-3-isopropylmalate(2-) in the intracellular. 3-isopropylmalate dehydratase (EC 4.2.1.33), encoded by GTCCBUS3UF5_29840 or GTCCBUS3UF5_29830 or MetaCyc_GJY8_3047_MONOMER or MetaCyc_GJY8_3048_MONOMER. KEGG R10170.
- H(+) + guanosine 3',5'-bis(diphosphate) + AMP <-> ATP + GDP(2-) in the intracellular. MNXR55552_i (EC 2.7.6.5), encoded by MetaCyc_GJY8_1045_MONOMER or MetaCyc_GJY8_2966_MONOMER.
- H2O + dGDP + an oxidized NrdH glutaredoxin-like protein <-> GDP(2-) + a reduced NrdH glutaredoxin-like protein in the intracellular. MNXR63988_i (EC 1.17.4.-), no gene assigned.
- CDP + an oxidized NrdH glutaredoxin-like protein <-> H2O + dCDP + a reduced NrdH glutaredoxin-like protein in the intracellular. MNXR62119_i (EC 1.17.4.-), no gene assigned.
- UDP + a reduced NrdH glutaredoxin-like protein <-> H2O + dUDP + an oxidized NrdH glutaredoxin-like protein in the intracellular. MNXR63986_i (EC 1.17.4.-), no gene assigned.
- H2O + dADP + an oxidized NrdH glutaredoxin-like protein <-> ADP + a reduced NrdH glutaredoxin-like protein in the intracellular. MNXR63987_i (EC 1.17.4.-), no gene assigned.
- DNA combined with exogenous DNA to form a recombinational junction <-> resolution of recombinational junction formation of two intact strands in the intracellular. MNXR19655_i (EC 3.1.22.4), encoded by MetaCyc_GJY8_2516_MONOMER or MetaCyc_GJY8_2941_MONOMER.
- GlcNAc-1,6-anhMurNAc-L-Ala-γ-D-Glu-DAP-D-Ala + H2O <-> N-acetyl-β-D-glucosamine(anhydrous)-N-acetylmuramate + L-alanyl-gamma-D-glutamyl-meso-diaminopimelate-D-alanine in the intracellular. MNXR24228_i (EC 3.5.1.28), encoded by MetaCyc_GJY8_249_MONOMER or MetaCyc_GJY8_369_MONOMER or MetaCyc_GJY8_992_MONOMER or MetaCyc_GJY8_3604_MONOMER or MetaCyc_GJY8_3742_MONOMER.
- starch + H2O <-> a large-branched glucan in the intracellular. MNXR22478_i (EC 3.2.1.1), encoded by MetaCyc_GJY8_845_MONOMER or MetaCyc_GJY8_850_MONOMER.
- an insertion sequence element IS30 <-> an insertion sequence IS30 with integrated transposon in the intracellular. MNXR24206_i (EC 2.7.7.-), encoded by MetaCyc_GJY8_43_MONOMER or MetaCyc_GJY8_206_MONOMER or MetaCyc_GJY8_416_MONOMER or MetaCyc_GJY8_418_MONOMER or MetaCyc_GJY8_445_MONOMER or MetaCyc_GJY8_485_MONOMER or MetaCyc_GJY8_514_MONOMER or MetaCyc_GJY8_539_MONOMER or MetaCyc_GJY8_709_MONOMER or MetaCyc_GJY8_716_MONOMER or MetaCyc_GJY8_721_MONOMER or MetaCyc_GJY8_828_MONOMER or MetaCyc_GJY8_945_MONOMER or MetaCyc_GJY8_995_MONOMER or MetaCyc_GJY8_1114_MONOMER or MetaCyc_GJY8_1115_MONOMER or MetaCyc_GJY8_1116_MONOMER or MetaCyc_GJY8_1133_MONOMER or MetaCyc_GJY8_1196_MONOMER or MetaCyc_GJY8_1200_MONOMER or MetaCyc_GJY8_1660_MONOMER or MetaCyc_GJY8_1712_MONOMER or MetaCyc_GJY8_1719_MONOMER or MetaCyc_GJY8_1732_MONOMER or MetaCyc_GJY8_1756_MONOMER or MetaCyc_GJY8_1854_MONOMER or MetaCyc_GJY8_1910_MONOMER or MetaCyc_GJY8_1946_MONOMER or MetaCyc_GJY8_2018_MONOMER or MetaCyc_GJY8_2026_MONOMER or MetaCyc_GJY8_2051_MONOMER or MetaCyc_GJY8_2060_MONOMER or MetaCyc_GJY8_2116_MONOMER or MetaCyc_GJY8_2195_MONOMER or MetaCyc_GJY8_2196_MONOMER or MetaCyc_GJY8_2256_MONOMER or MetaCyc_GJY8_2275_MONOMER or MetaCyc_GJY8_2285_MONOMER or MetaCyc_GJY8_2294_MONOMER or MetaCyc_GJY8_2653_MONOMER or MetaCyc_GJY8_2655_MONOMER or MetaCyc_GJY8_2753_MONOMER or MetaCyc_GJY8_2790_MONOMER or MetaCyc_GJY8_3085_MONOMER or MetaCyc_GJY8_3106_MONOMER or MetaCyc_GJY8_3214_MONOMER or MetaCyc_GJY8_3302_MONOMER or MetaCyc_GJY8_3319_MONOMER or MetaCyc_GJY8_3633_MONOMER or MetaCyc_GJY8_3639_MONOMER or MetaCyc_GJY8_3646_MONOMER or MetaCyc_GJY8_3648_MONOMER or MetaCyc_GJY8_3684_MONOMER or MetaCyc_GJY8_3693_MONOMER or MetaCyc_GJY8_3721_MONOMER or MetaCyc_GJY8_3723_MONOMER or MetaCyc_GJY8_3739_MONOMER.
- beta-D-ribopyranose <-> beta-D-ribose in the intracellular. D-ribose pyranase (EC 5.-.-.-, 5.4.99.-, 5.5.1.n1), encoded by MetaCyc_GJY8_3715_MONOMER. KEGG R08247.
- S-methyl-5-thio-D-ribulose 1-phosphate(2-) <-> 1-methylthio-xylulose 5-phosphate: C6H11O7PS in the intracellular. RXN-14006, encoded by MetaCyc_GJY8_1184_MONOMER.
- single-stranded DNA <-> a short RNA Segment in the intracellular. MNXR63873_i (EC 2.7.7.-), encoded by MetaCyc_GJY8_2863_MONOMER.
- H(+) + N-acetyl-D-glucosamine 6-phosphate + ADP <-> N-acetyl-beta-D-glucosamine + ATP in the intracellular. MNXR20567_i (EC 2.7.1.59), encoded by MetaCyc_GJY8_260_MONOMER.
- H(+) + L-xylulose 5-phosphate(2-) + ADP <-> L(or D)-ribulose + ATP in the intracellular. MNXR62122_i (EC 2.7.1.16), encoded by MetaCyc_GJY8_2253_MONOMER.
- H2O + 3-trans,5-cis-tetradecadienoyl-CoA <-> H(+) + CoA + 3-trans,5-cis-tetradecadienoate in the intracellular. MNXR63918_i (EC 3.1.2.-), no gene assigned.
- 3-trans,5-cis-tetradecadienoyl-CoA <-> 2-trans,5-cis-tetradecadienoyl-CoA in the intracellular. MNXR63919_i, no gene assigned.
- H2O + 2-trans,5-cis-tetradecadienoyl-CoA <-> 3-hydroxy-5-cis-tetradecenoyl-CoA in the intracellular. MNXR24269_i, encoded by MetaCyc_GJY8_1346_MONOMER or MetaCyc_GJY8_1902_MONOMER or MetaCyc_GJY8_2000_MONOMER or MetaCyc_GJY8_2046_MONOMER or MetaCyc_GJY8_2265_MONOMER or MetaCyc_GJY8_2372_MONOMER or MetaCyc_GJY8_2373_MONOMER or MetaCyc_GJY8_3089_MONOMER or MetaCyc_GJY8_3187_MONOMER.
- H(+) + ADP + L-ribulose 5-phosphate(2-) <-> ATP + L-ribulose in the intracellular. MNXR5448_i (EC 2.7.1.16), no gene assigned.
- L-ribulose <-> L-arabinopyranose in the intracellular. MNXR5440_i (EC 5.3.1.4), encoded by MetaCyc_GJY8_2252_MONOMER.
- (6R)-5,10-methenyltetrahydrofolate + ADP + phosphate <-> (6S)-5-formyltetrahydrofolate(2-) + ATP in the intracellular. MNXR2316_i (EC 6.3.3.2), encoded by MetaCyc_GJY8_2828_MONOMER.
- H(+) + D-hexose 6-phosphate + ADP <-> D-hexose + ATP in the intracellular. ATP:D-hexose 6-phosphotransferase (EC 2.7.1.1), encoded by MetaCyc_GJY8_2820_MONOMER. KEGG R02848.
- a cis-Δ3-decenoyl-[acp] <-> a trans-Δ2-decenoyl-[acp] in the intracellular. MNXR20037_i (EC 5.3.3.14), no gene assigned.
- aldehydo-D-xylose <-> D-xylulose in the intracellular. MNXR32942_i (EC 5.3.1.5), encoded by MetaCyc_GJY8_2249_MONOMER.
- H(+) + D-xylulose 5-phosphate(2-) + ADP <-> ATP + D-xylulose in the intracellular. MNXR5372_i (EC 2.7.1.17), encoded by MetaCyc_GJY8_2248_MONOMER.
- H2O + 7H-purine <-> 2 H(+) + 8-hydroxypurine in the intracellular. MNXR23438_i, no gene assigned.
- H2O + 8-hydroxypurine <-> 6,8-dihydroxypurine in the intracellular. MNXR23439_i, no gene assigned.
- H2O + hypoxanthine <-> 6,8-dihydroxypurine in the intracellular. MNXR23436_i, no gene assigned.
- H2O + 6,8-dihydroxypurine <-> 4 H(+) + urate in the intracellular. MNXR63612_i, no gene assigned.
- a DNA segment <-> a DNA segment in reverse orientation in the intracellular. MNXR24194_i (EC 5.99.1.-), encoded by MetaCyc_GJY8_2758_MONOMER.
- H2O + 7H-purine <-> 2 H(+) + hypoxanthine in the intracellular. MNXR23440_i, no gene assigned.
- an epoxyqueuosine34 in tRNA <-> queuosine at position 34 of a tRNA in the intracellular. MNXR49556_i, encoded by MetaCyc_GJY8_668_MONOMER.
- (S)-methylmalonyl-CoA <-> (R)-methylmalonyl-CoA in the intracellular. MNXR62032_i (EC 5.1.99.1), encoded by MetaCyc_GJY8_2715_MONOMER.
- H(+) + 3-isopropenyl-6-oxoheptanoate <-> 7-hydroxy-4-isopropenyl-7-methyloxepan-2-one in the intracellular. MNXR24096_i (EC 1.14.13.105), no gene assigned.
- an AP(apurinic or apyrimidinic) site created by glycosylic bond cleavage <-> a damaged DNA (purine or pyrimidine) in the intracellular. MNXR24139_i (EC 3.2.2.23), encoded by MetaCyc_GJY8_3136_MONOMER.
- (S)-4,5-dihydroxypentane-2,3-dione <-> (2S,4S)-2-methyl-2,4-dihydroxydihydrofuran-3-one in the intracellular. MNXR20792_i, no gene assigned.
- H2O + (2S,4S)-2-methyl-2,4-dihydroxydihydrofuran-3-one <-> (2S,4S)-2-methyl-2,3,3,4-tetrahydroxytetrahydrofuran in the intracellular. MNXR20794_i, no gene assigned.
- cellodextrin <-> cellulose + H2O in the intracellular. MNXR49662_i (EC 3.2.1.4), encoded by MetaCyc_GJY8_1110_MONOMER.
- 2-Hydroxy-2,4-pentadienoate <-> (3Z)-2-oxopent-3-enoate in the intracellular. MNXR63002_i, no gene assigned.
- H(+) + N-carbamoylglycine <-> hydantoin + H2O in the intracellular. MNXR10991_i (EC 3.5.2.2), encoded by MetaCyc_GJY8_1709_MONOMER.
- CMP + H2O <-> cytidine + phosphate in the intracellular. RXN-14026, encoded by MetaCyc_GJY8_2115_MONOMER or MetaCyc_GJY8_2117_MONOMER or MetaCyc_GJY8_3638_MONOMER.
- AMP + RNase II substrate with no poly-A tail <-> RNase II poly-A substrate mRNA in the intracellular. MNXR24324_i (EC 3.1.13.1), encoded by MetaCyc_GJY8_120_MONOMER or MetaCyc_GJY8_1525_MONOMER or MetaCyc_GJY8_2695_MONOMER.
- alpha-lactose <-> beta-(1->6)-galactobiose in the intracellular. MNXR63914_i (EC 3.2.1.-), encoded by MetaCyc_GJY8_1102_MONOMER.
- purine ribonucleoside + arsenate(2-) <-> ribose-1-arsenate + purine nucleobase in the intracellular. MNXR37677_i (EC 2.4.2.1), encoded by MetaCyc_GJY8_1875_MONOMER or MetaCyc_GJY8_2674_MONOMER.
- a purine 2'-deoxyribonucleoside: + phosphate <-> purine nucleobase + 2-deoxy-alpha-D-ribose 1-phosphate(2-) in the intracellular. RXN-14029, encoded by MetaCyc_GJY8_1875_MONOMER or MetaCyc_GJY8_2674_MONOMER.
- purine ribonucleoside + phosphate <-> alpha-D-ribose 1-phosphate(2-) + purine nucleobase in the intracellular. MNXR37237_i (EC 2.4.2.1), encoded by MetaCyc_GJY8_1875_MONOMER or MetaCyc_GJY8_2674_MONOMER.
- H(+) + pyrimidine nucleoside + phosphate <-> alpha-D-ribose 1-phosphate(2-) + pyrimidine nucleobase in the intracellular. MNXR62083_i (EC 2.4.2.2), encoded by MetaCyc_GJY8_2673_MONOMER.
- (S)-4,5-dihydroxypentane-2,3-dione <-> (2R,4S)-2-methyl-2,4-dihydroxydihydrofuran-3-one in the intracellular. MNXR62124_i, no gene assigned.
- H2O + (2R,4S)-2-methyl-2,4-dihydroxydihydrofuran-3-one <-> (2R,4S)-2-methyltetrahydrofuran-2,3,3,4-tetrol in the intracellular. MNXR62125_i, no gene assigned.
- H2O + salicyl-6-hydroxy-2-cyclohexene-on-oyl <-> H(+) + salicyl alcohol + 6-hydroxy-2-cyclohexen-one-carboxylate in the intracellular. MNXR22021_i (EC 3.1.1.1), encoded by MetaCyc_GJY8_3493_MONOMER.
- H2O + benzyl-6-hydroxy-2-cyclohexene-on-oyl <-> H(+) + benzyl alcohol + 6-hydroxy-2-cyclohexen-one-carboxylate in the intracellular. MNXR22022_i (EC 3.1.1.1), encoded by MetaCyc_GJY8_3493_MONOMER.
- H2O + benzyl benzoate <-> H(+) + benzoate + benzyl alcohol in the intracellular. MNXR21353_i, no gene assigned.
- H2O + benzoyl-CoA <-> H(+) + CoA + benzoate in the intracellular. MNXR9766_i (EC 3.1.2.23), no gene assigned.
- CoA + benzyl benzoate <-> benzoyl-CoA + benzyl alcohol in the intracellular. benzoyl-CoA:benzyl alcohol O-benzoyltransferase (EC 2.3.1.196), no gene assigned. KEGG R09528.
- cleaved repressor LexA <-> repressor LexA in the intracellular. MNXR19906_i (EC 3.4.21.88), encoded by MetaCyc_GJY8_1583_MONOMER.
- peptidylproline (ω = 180) <-> peptidylproline (ω = 0) in the intracellular. MNXR49336_i (EC 5.2.1.8), encoded by MetaCyc_GJY8_2650_MONOMER.
- H(+) + GMP(3-) + adenosylcobalamin 5'-phosphate <-> adenosylcobinamide-GDP + alpha-ribazole 5'-phosphate(2-) in the intracellular. MNXR11325_i (EC 2.7.8.26), encoded by MetaCyc_GJY8_2611_MONOMER.
- 2 H(+) + (E)-cinnamoyl-CoA(4-) <-> 3-phenylpropionyl-CoA in the intracellular. MNXR62091_i, no gene assigned.
- ATP + cob(I)yrinate a,c-diamide <-> adenosylcob(III)yrinate a,c-diamide + triphosphate(4-) in the intracellular. MNXR62102_i (EC 2.5.1.17), encoded by MetaCyc_GJY8_2149_MONOMER or MetaCyc_GJY8_2608_MONOMER.
- a protein with correct disulfide bonds <-> a protein with incorrect disulfide bonds in the intracellular. MNXR20038_i (EC 5.3.4.1), encoded by MetaCyc_GJY8_238_MONOMER.
- ADP + single-stranded DNA + phosphate <-> a supercoiled duplex DNA + ATP in the intracellular. MNXR63871_i, encoded by MetaCyc_GJY8_405_MONOMER or MetaCyc_GJY8_1428_MONOMER or MetaCyc_GJY8_2597_MONOMER or MetaCyc_GJY8_2803_MONOMER or MetaCyc_GJY8_3971_MONOMER.
- H2O + a (1→4)-β-D-xylan <-> xylotetraose in the intracellular. MNXR61727_i (EC 3.2.1.8), encoded by MetaCyc_GJY8_183_MONOMER.
- H2O + xylotetraose <-> beta-D-xylose in the intracellular. MNXR61705_i (EC 3.2.1.37), no gene assigned.
- a tRNA pseudouridine38-40 <-> a tRNA uridine38-40 in the intracellular. MNXR48354_i (EC 5.4.99.12), encoded by MetaCyc_GJY8_174_MONOMER or MetaCyc_GJY8_1512_MONOMER.
- glycolaldehyde + 2-amino-6-(hydroxymethyl)-7,8-dihydropteridin-4-ol <-> 7,8-dihydromonapterin in the intracellular. MNXR62226_i (EC 4.1.2.25), encoded by MetaCyc_GJY8_91_MONOMER.
- H2O + Asn-tRNA(Asn) <-> 2 H(+) + L-asparagine zwitterion + tRNA(Asn) in the intracellular. MNXR62606_i (EC 3.1.1.29), encoded by MetaCyc_GJY8_62_MONOMER.
- H2O + N-substituted aminoacyl-tRNA <-> an N-substituted amino acid + polynucleotide in the intracellular. MNXR61873_i (EC 3.1.1.29), encoded by MetaCyc_GJY8_62_MONOMER.
- polynucleotide <-> tRNA containing 5,6-dihydrouridine in the intracellular. MNXR63853_i, encoded by MetaCyc_GJY8_94_MONOMER.
- 5S rRNA precursor + 2 H2O <-> a mature 5S-rRNA + 2 oligonucleotide in the intracellular. MNXR61658_i (EC 3.1.26.8), encoded by MetaCyc_GJY8_48_MONOMER.
- a 3'-terminal unsaturated sugar + a 5'-phosphopolynucleotide <-> a DNA containing abasic site in the intracellular. MNXR20028_i (EC 4.2.99.18), encoded by MetaCyc_GJY8_2519_MONOMER.
- ATP + double-stranded DNA <-> a negatively supercoiled DNA + ADP + phosphate in the intracellular. MNXR61838_i (EC 5.99.1.3), encoded by MetaCyc_GJY8_6_MONOMER or MetaCyc_GJY8_7_MONOMER.
- a negatively supercoiled DNA <-> a relaxed DNA in the intracellular. MNXR20040_i (EC 5.99.1.2), encoded by MetaCyc_GJY8_1456_MONOMER or MetaCyc_GJY8_2003_MONOMER or MetaCyc_GJY8_2083_MONOMER or MetaCyc_GJY8_2084_MONOMER or MetaCyc_GJY8_2173_MONOMER.
- H(+) + D-ribulose 5-phosphate(2-) + ADP <-> ATP + D-ribulose in the intracellular. MNXR4586_i (EC 2.7.1.16, 2.7.1.47), no gene assigned.
- H2O + 1,6-anhydro-N-acetyl-beta-muramate + ATP <-> H(+) + N-acetyl-beta-muramate 6-phosphate + ADP in the intracellular. ATP:1,6-anhydro-N-acetylmuramate 6-phosphotransferase (EC 2.7.1.170), no gene assigned. KEGG R09640.
- H2O + adenosylcobalamin 5'-phosphate <-> adenosylcobalamin + phosphate in the intracellular. MNXR9339_i (EC 3.1.3.73), no gene assigned.
- H(+) + a kanamycin-3-phosphate + ADP <-> kanamycins + ATP in the intracellular. MNXR20475_i (EC 2.7.1.95), encoded by MetaCyc_GJY8_1061_MONOMER or MetaCyc_GJY8_1262_MONOMER or MetaCyc_GJY8_2985_MONOMER or MetaCyc_GJY8_3242_MONOMER.
- H2O + 5-chloro-4-hydroxy-2-oxopentanoate <-> 5-chloro-5-deoxy-D-ribonate in the intracellular. MNXR21669_i (EC 4.2.1.-), encoded by MetaCyc_GJY8_2380_MONOMER.
- H2O + a protein-L-tyrosine phosphate <-> a [protein]-L-tyrosine + phosphate in the intracellular. MNXR20666_i (EC 3.1.3.48), encoded by MetaCyc_GJY8_570_MONOMER or MetaCyc_GJY8_3866_MONOMER.
- H(+) + H2O + guanidine + (S)-1-pyrroline-5-carboxylate <-> H(+) + N(omega)-hydroxyarginine in the intracellular. MNXR9565_i (EC 1.14.11.34), no gene assigned.
- glycine + L-tyrosine zwitterion + L-aspartate(1-) + L-lysinium(1+) + L-threonine zwitterion + L-isoleucine zwitterion + L-leucine zwitterion + L-valine zwitterion + L-argininium(1+) + L-asparagine zwitterion + glutamate(1-) + L-glutamine zwitterion + L-proline + L-histidine zwitterion + L-alanine zwitterion + L-serine + L-cysteine zwitterion + L-methionine zwitterion + L-phenylalanine + L-tryptophan zwitterion + AMP + GMP(3-) + CMP + UMP(2-) + dAMP + dGMP(2-) + dCMP(2-) + dTMP + glycogen + ATP -> ADP + phosphate + biomass in the biomass. BIOMASS_REACTION, no gene assigned.
- H(+) + 5-(methylsulfanyl)-2,3-dioxopentyl phosphate(2-) <-> 5-(methylsulfanyl)-2,3-dioxopentyl phosphate(2-) in the intracellular. MNXR20759_i (EC 5.3.2.5), encoded by MetaCyc_GJY8_1184_MONOMER.
- ATP + protein polypeptide chain <-> a phosphoprotein + ADP in the intracellular. ATP:protein phosphotransferase (EC 2.7.1.13, 2.7.11.1, 2.7.11.10, 2.7.11.11, 2.7.11.12, 2.7.11.13, 2.7.11.17, 2.7.11.21, 2.7.11.22, 2.7.11.24, 2.7.11.25, 2.7.11.30, 2.7.11.8, 2.7.11.9, 2.7.12.1, 2.7.12.2), encoded by MetaCyc_GJY8_79_MONOMER or MetaCyc_GJY8_3537_MONOMER. KEGG R00162.
- H2O + a phosphoprotein <-> protein polypeptide chain + phosphate in the intracellular. Phosphoprotein phosphohydrolase (EC 3.1.3.16), encoded by MetaCyc_GJY8_1417_MONOMER. KEGG R00164.
- 2-oxohept-3-enedioate <-> 2-oxohept-3-enedioate in the intracellular. MNXR15570_i (EC 5.3.3.-), encoded by MetaCyc_GJY8_3470_MONOMER.
- polypeptide <-> 2 polypeptide in the intracellular. MNXR19827_i (EC 3.4.11.-, 3.4.11.2, 3.4.21.-), encoded by MetaCyc_GJY8_250_MONOMER or MetaCyc_GJY8_3964_MONOMER.
- a glucosylated glycogenin + UDP <-> a glucosylated glycogenin + UDP-D-glucose(2-) in the intracellular. MNXR63367_i (EC 2.4.1.11), encoded by MetaCyc_GJY8_3304_MONOMER.